Amino Acid Metabolism in Bacteroides caccae ATCC 43185
Subsystem of EMBL GEMs Bacteroides caccae ATCC 43185, a genome-scale metabolic model of Bacteroides caccae ATCC 43185. It holds 8 reactions and 5 genes.
The model file names no subsystems; reactions are grouped by the subsystem or pathway that their identifiers have in BiGG, VMH, KEGG or MetaCyc, so a group may be only a fragment of its pathway.

1. Carboxyspermidine dehydrogenase (CSPMDDH), EC 1.5.1.43
   L-Aspartate 4-semialdehyde + H+ + NADPH + Putrescine -> H2O + NADP+ + Carboxyspermidine  (cytosol)
   Genes: WP_005677582.1

2. Carboxynorspermidine decarboxylase (CSPMDDC), EC 4.1.1.96
   H+ + Carboxyspermidine -> CO2 + Spermidine  (cytosol)
   Genes: WP_032854978.1

3. LL-diaminopimelate aminotransferase (LDAPAT), EC 2.6.1.83
   LL-2,6-Diaminoheptanedioate + 2-Oxoglutarate -> L-Glutamate + H+ + H2O + 2,3,4,5-Tetrahydrodipicolinate  (cytosol)
   Genes: WP_005675678.1

4. Ornithine transacetylase (ORNTAC), EC 2.3.1.35
   N2-Acetyl-L-ornithine + L-Glutamate <-> N-Acetyl-L-glutamate + Ornithine  (cytosol)

5. Phenylacetate-CoA ligase (hydroxyphenylacetate) (PACCOAL2), EC 6.2.1.-
   ATP + CoA + 4-Hydroxyphenylacetate -> AMP + Diphosphate + 4 Hydroxyphenylacetyl CoA C29H42N7O18P3S  (cytosol)
   Genes: WP_005676280.1

6. Phenylacetate-CoA ligase (indoleacetate) (PACCOAL3)
   ATP + CoA + Indole 3 acetate -> AMP + Diphosphate + S-2-(indol-3-yl)acetyl-CoA  (cytosol)
   Genes: WP_005676280.1

7. PUTA3, EC 1.2.1.88
   L-Glutamate 5-semialdehyde + H2O + NAD+ -> L-Glutamate + 2 H+ + NADH  (cytosol)
   Genes: WP_085962108.1

8. Phosphoserine:homoserine phosphotransferase (STPT1)
   L-Homoserine + O-Phospho-L-serine -> O-Phospho-L-homoserine + L-Serine  (cytosol)